One subsystem of batch_ecHMR2 (SysBioChalmers/EnzymeConstrained_humanModels), a genome-scale metabolic model of Homo sapiens: 180 reactions and 4 genes.

reaction | equation | compartment | EC | gene rule | PMID
HMR_3537 | cholesterol-ester pool -> 0.0001 cholesterol-ester-10,13,16,19-docosa + 0.0001 cholesterol-ester-10,13,16-docosa + 0.0001 cholesterol-ester-10-hepta + 0.0001 cholesterol-ester-11,14,17-eico + 0.0001 cholesterol-ester-11,14-eicosa + 0.0001 cholesterol-ester-11-docose + 0.0001 cholesterol-ester-11-eico + 0.0001 cholesterol-ester-12,15,18,21-tetracosa + 0.0001 cholesterol-ester-13,16,19-doco + 0.0001 cholesterol-ester-13,16-docosa + 0.0001 cholesterol-ester-13-docose + 0.0001 cholesterol-ester-13-eicose + 0.0001 cholesterol-ester-13-octade + 0.0001 cholesterol-ester-15-tetra + 0.0041 cholesterol-ester-4,7,10,13,16,19-doco + 0.0001 cholesterol-ester-4,7,10,13,16-docosa + 0.0071 cholesterol-ester-5,8,11,14,17-eico + 0.0001 cholesterol-ester-5,8,11-eico + 0.0001 cholesterol-ester-5-tetra + 0.0001 cholesterol-ester-6,9,12,15,18,21-tetra + 0.0001 cholesterol-ester-6,9,12,15,18-tetraco + 0.0001 cholesterol-ester-6,9,12,15-octa + 0.0001 cholesterol-ester-6,9-octa + 0.0001 cholesterol-ester-7,10,13,16,19-docosa + 0.0001 cholesterol-ester-7,10,13,16-docosa + 0.0406 cholesterol-ester-7-hexa + 0.0001 cholesterol-ester-7-octade + 0.0001 cholesterol-ester-7-tetrade + 0.0001 cholesterol-ester-8,11,14,17-eico + 0.0001 cholesterol-ester-8,11-eico + 0.0001 cholesterol-ester-9,12,15,18,21-tetra + 0.0001 cholesterol-ester-9,12,15,18-tetraco + 0.0001 cholesterol-ester-9-eicose + 0.0001 cholesterol-ester-9-heptade + 0.0001 cholesterol-ester-9-octa + 0.0001 cholesterol-ester-9-tetrade + 0.0518 cholesterol-ester-arach + 0.0001 cholesterol-ester-cis-vac + 0.005 cholesterol-ester-dihomo-gamma + 0.0001 cholesterol-ester-docosa + 0.0001 cholesterol-ester-eico + 0.0001 cholesterol-ester-gamma-lin + 0.0001 cholesterol-ester-heneico + 0.0001 cholesterol-ester-hepta + 0.0001 cholesterol-ester-hexacosa + 0.0001 cholesterol-ester-hexecose + 0.0001 cholesterol-ester-laur + 0.5254 cholesterol-ester-lin + 0.0061 cholesterol-ester-linolen + 0.0081 cholesterol-ester-myrist + 0.0001 cholesterol-ester-nanode + 0.1958 cholesterol-ester-ol + 0.138 cholesterol-ester-palm + 0.0001 cholesterol-ester-palmn + 0.0001 cholesterol-ester-penta + 0.0132 cholesterol-ester-stea + 0.0001 cholesterol-ester-tetraco + 0.0001 cholesterol-ester-trico + 0.0001 cholesterol-ester-tridec | lysosome | - | - | -
HMR_3584 | cholesterol-ester-10,13,16,19-docosa + H2O -> 10,13,16,19-docosatetraenoic acid + cholesterol | lysosome | - | LIPA or CEL | -
HMR_3596 | cholesterol-ester-10,13,16-docosa + H2O -> 10,13,16-docosatriynoic acid + cholesterol | lysosome | - | LIPA or CEL | -
HMR_3549 | cholesterol-ester-10-hepta + H2O -> (10Z)-heptadecenoic acid + cholesterol | lysosome | - | LIPA or CEL | -
HMR_3582 | cholesterol-ester-11,14,17-eico + H2O -> (11Z,14Z,17Z)-eicosatrienoic acid + cholesterol | lysosome | - | LIPA or CEL | -
HMR_3594 | cholesterol-ester-11,14-eicosa + H2O -> (11Z,14Z)-eicosadienoic acid + cholesterol | lysosome | - | LIPA or CEL | -
HMR_3568 | cholesterol-ester-11-docose + H2O -> cholesterol + cis-cetoleic acid | lysosome | - | LIPA or CEL | -
HMR_3561 | cholesterol-ester-11-eico + H2O -> cholesterol + cis-gondoic acid | lysosome | - | LIPA or CEL | -
HMR_3585 | cholesterol-ester-12,15,18,21-tetracosa + H2O -> 12,15,18,21-tetracosatetraenoic acid + cholesterol | lysosome | - | LIPA or CEL | -
HMR_3583 | cholesterol-ester-13,16,19-doco + H2O -> 13,16,19-docosatrienoic acid + cholesterol | lysosome | - | LIPA or CEL | -
HMR_3595 | cholesterol-ester-13,16-docosa + H2O -> (13Z,16Z)-docosadienoic acid + cholesterol | lysosome | - | LIPA or CEL | -
HMR_3567 | cholesterol-ester-13-docose + H2O -> cholesterol + cis-erucic acid | lysosome | - | LIPA or CEL | -
HMR_3560 | cholesterol-ester-13-eicose + H2O -> (13Z)-eicosenoic acid + cholesterol | lysosome | - | LIPA or CEL | -
HMR_3553 | cholesterol-ester-13-octade + H2O -> (13Z)-octadecenoic acid + cholesterol | lysosome | - | LIPA or CEL | -
HMR_3571 | cholesterol-ester-15-tetra + H2O -> cholesterol + nervonic acid | lysosome | - | LIPA or CEL | -
HMR_3581 | cholesterol-ester-4,7,10,13,16,19-doco + H2O -> cholesterol + DHA | lysosome | - | LIPA or CEL | -
HMR_3593 | cholesterol-ester-4,7,10,13,16-docosa + H2O -> (4Z,7Z,10Z,13Z,16Z)-DPA + cholesterol | lysosome | - | LIPA or CEL | -
HMR_3577 | cholesterol-ester-5,8,11,14,17-eico + H2O -> cholesterol + EPA | lysosome | - | LIPA or CEL | -
HMR_3564 | cholesterol-ester-5,8,11-eico + H2O -> cholesterol + mead acid | lysosome | - | LIPA or CEL | -
HMR_3543 | cholesterol-ester-5-tetra + H2O -> cholesterol + physeteric acid | lysosome | - | LIPA or CEL | -
HMR_3580 | cholesterol-ester-6,9,12,15,18,21-tetra + H2O -> (6Z,9Z,12Z,15Z,18Z,21Z)-THA + cholesterol | lysosome | - | LIPA or CEL | -
HMR_3592 | cholesterol-ester-6,9,12,15,18-tetraco + H2O -> (6Z,9Z,12Z,15Z,18Z)-TPA + cholesterol | lysosome | - | LIPA or CEL | -
HMR_3575 | cholesterol-ester-6,9,12,15-octa + H2O -> cholesterol + stearidonic acid | lysosome | - | LIPA or CEL | -
HMR_3557 | cholesterol-ester-6,9-octa + H2O -> (6Z,9Z)-octadecadienoic acid + cholesterol | lysosome | - | LIPA or CEL | -
HMR_3578 | cholesterol-ester-7,10,13,16,19-docosa + H2O -> cholesterol + DPA | lysosome | - | LIPA or CEL | -
HMR_3590 | cholesterol-ester-7,10,13,16-docosa + H2O -> adrenic acid + cholesterol | lysosome | - | LIPA or CEL | -
HMR_3546 | cholesterol-ester-7-hexa + H2O -> 7-palmitoleic acid + cholesterol | lysosome | - | LIPA or CEL | -
HMR_3556 | cholesterol-ester-7-octade + H2O -> (7Z)-octadecenoic acid + cholesterol | lysosome | - | LIPA or CEL | -
HMR_3542 | cholesterol-ester-7-tetrade + H2O -> (7Z)-tetradecenoic acid + cholesterol | lysosome | - | LIPA or CEL | -
HMR_3576 | cholesterol-ester-8,11,14,17-eico + H2O -> cholesterol + omega-3-arachidonic acid | lysosome | - | LIPA or CEL | -
HMR_3563 | cholesterol-ester-8,11-eico + H2O -> 8,11-eicosadienoic acid + cholesterol | lysosome | - | LIPA or CEL | -
HMR_3579 | cholesterol-ester-9,12,15,18,21-tetra + H2O -> (9Z,12Z,15Z,18Z,21Z)-TPA + cholesterol | lysosome | - | LIPA or CEL | -
HMR_3591 | cholesterol-ester-9,12,15,18-tetraco + H2O -> (9Z,12Z,15Z,18Z)-TTA + cholesterol | lysosome | - | LIPA or CEL | -
HMR_3562 | cholesterol-ester-9-eicose + H2O -> 9-eicosenoic acid + cholesterol | lysosome | - | LIPA or CEL | -
HMR_3550 | cholesterol-ester-9-heptade + H2O -> 9-heptadecylenic acid + cholesterol | lysosome | - | LIPA or CEL | -
HMR_3555 | cholesterol-ester-9-octa + H2O -> cholesterol + elaidate | lysosome | - | LIPA or CEL | -
HMR_3541 | cholesterol-ester-9-tetrade + H2O -> (9E)-tetradecenoic acid + cholesterol | lysosome | - | LIPA or CEL | -
HMR_3589 | cholesterol-ester-arach + H2O -> arachidonate + cholesterol | lysosome | - | LIPA or CEL | -
HMR_3554 | cholesterol-ester-cis-vac + H2O -> cholesterol + cis-vaccenic acid | lysosome | - | LIPA or CEL | -
HMR_3588 | cholesterol-ester-dihomo-gamma + H2O -> cholesterol + dihomo-gamma-linolenate | lysosome | - | LIPA or CEL | -
HMR_3566 | cholesterol-ester-docosa + H2O -> behenic acid + cholesterol | lysosome | - | LIPA or CEL | -
HMR_3559 | cholesterol-ester-eico + H2O -> cholesterol + eicosanoate | lysosome | - | LIPA or CEL | -
HMR_3587 | cholesterol-ester-gamma-lin + H2O -> cholesterol + gamma-linolenate | lysosome | - | LIPA or CEL | -
HMR_3565 | cholesterol-ester-heneico + H2O -> cholesterol + henicosanoic acid | lysosome | - | LIPA or CEL | -
HMR_3548 | cholesterol-ester-hepta + H2O -> cholesterol + margaric acid | lysosome | - | LIPA or CEL | -
HMR_3572 | cholesterol-ester-hexacosa + H2O -> cerotic acid + cholesterol | lysosome | - | LIPA or CEL | -
HMR_3573 | cholesterol-ester-hexecose + H2O -> cholesterol + ximenic acid | lysosome | - | LIPA or CEL | -
HMR_3538 | cholesterol-ester-laur + H2O -> cholesterol + lauric acid | lysosome | - | LIPA or CEL | -
HMR_3586 | cholesterol-ester-lin + H2O -> cholesterol + linoleate | lysosome | - | LIPA or CEL | -
HMR_3574 | cholesterol-ester-linolen + H2O -> cholesterol + linolenate | lysosome | - | LIPA or CEL | -
HMR_3540 | cholesterol-ester-myrist + H2O -> cholesterol + myristic acid | lysosome | - | LIPA or CEL | -
HMR_3539 | cholesterol-ester-tridec + H2O -> cholesterol + tridecylic acid | lysosome | - | LIPA or CEL | -
HMR_3544 | cholesterol-ester-penta + H2O -> cholesterol + pentadecylic acid | lysosome | - | LIPA or CEL | -
HMR_3545 | cholesterol-ester-palm + H2O -> cholesterol + palmitate | lysosome | - | LIPA or CEL | -
HMR_3547 | cholesterol-ester-palmn + H2O -> cholesterol + palmitolate | lysosome | - | LIPA or CEL | -
HMR_3551 | cholesterol-ester-stea + H2O -> cholesterol + stearate | lysosome | - | LIPA or CEL | -
HMR_3552 | cholesterol-ester-ol + H2O -> cholesterol + oleate | lysosome | - | LIPA or CEL | -
HMR_3558 | cholesterol-ester-nanode + H2O -> cholesterol + nonadecylic acid | lysosome | - | LIPA or CEL | -
HMR_3569 | cholesterol-ester-trico + H2O -> cholesterol + tricosanoic acid | lysosome | - | LIPA or CEL | -
HMR_3570 | cholesterol-ester-tetraco + H2O -> cholesterol + lignocerate | lysosome | - | LIPA or CEL | -
HMR_3622 | cholesterol-ester pool -> 0.0001 cholesterol-ester-10,13,16,19-docosa + 0.0001 cholesterol-ester-10,13,16-docosa + 0.0001 cholesterol-ester-10-hepta + 0.0001 cholesterol-ester-11,14,17-eico + 0.0001 cholesterol-ester-11,14-eicosa + 0.0001 cholesterol-ester-11-docose + 0.0001 cholesterol-ester-11-eico + 0.0001 cholesterol-ester-12,15,18,21-tetracosa + 0.0001 cholesterol-ester-13,16,19-doco + 0.0001 cholesterol-ester-13,16-docosa + 0.0001 cholesterol-ester-13-docose + 0.0001 cholesterol-ester-13-eicose + 0.0001 cholesterol-ester-13-octade + 0.0001 cholesterol-ester-15-tetra + 0.0041 cholesterol-ester-4,7,10,13,16,19-doco + 0.0001 cholesterol-ester-4,7,10,13,16-docosa + 0.0071 cholesterol-ester-5,8,11,14,17-eico + 0.0001 cholesterol-ester-5,8,11-eico + 0.0001 cholesterol-ester-5-tetra + 0.0001 cholesterol-ester-6,9,12,15,18,21-tetra + 0.0001 cholesterol-ester-6,9,12,15,18-tetraco + 0.0001 cholesterol-ester-6,9,12,15-octa + 0.0001 cholesterol-ester-6,9-octa + 0.0001 cholesterol-ester-7,10,13,16,19-docosa + 0.0001 cholesterol-ester-7,10,13,16-docosa + 0.0406 cholesterol-ester-7-hexa + 0.0001 cholesterol-ester-7-octade + 0.0001 cholesterol-ester-7-tetrade + 0.0001 cholesterol-ester-8,11,14,17-eico + 0.0001 cholesterol-ester-8,11-eico + 0.0001 cholesterol-ester-9,12,15,18,21-tetra + 0.0001 cholesterol-ester-9,12,15,18-tetraco + 0.0001 cholesterol-ester-9-eicose + 0.0001 cholesterol-ester-9-heptade + 0.0001 cholesterol-ester-9-octa + 0.0001 cholesterol-ester-9-tetrade + 0.0518 cholesterol-ester-arach + 0.0001 cholesterol-ester-cis-vac + 0.005 cholesterol-ester-dihomo-gamma + 0.0001 cholesterol-ester-docosa + 0.0001 cholesterol-ester-eico + 0.0001 cholesterol-ester-gamma-lin + 0.0001 cholesterol-ester-heneico + 0.0001 cholesterol-ester-hepta + 0.0001 cholesterol-ester-hexacosa + 0.0001 cholesterol-ester-hexecose + 0.0001 cholesterol-ester-laur + 0.5254 cholesterol-ester-lin + 0.0061 cholesterol-ester-linolen + 0.0081 cholesterol-ester-myrist + 0.0001 cholesterol-ester-nanode + 0.1958 cholesterol-ester-ol + 0.138 cholesterol-ester-palm + 0.0001 cholesterol-ester-palmn + 0.0001 cholesterol-ester-penta + 0.0132 cholesterol-ester-stea + 0.0001 cholesterol-ester-tetraco + 0.0001 cholesterol-ester-trico + 0.0001 cholesterol-ester-tridec | endoplasmic reticulum | - | - | -
HMR_3730 | cholesterol-ester-10,13,16,19-docosa + H2O -> 10,13,16,19-docosatetraenoic acid + cholesterol | endoplasmic reticulum | - | LIPA or CEL | -
Acyl Coenzyme A:Cholesterol O-Acyltransferase | cholesterol + lauroyl-CoA -> cholesterol-ester-laur + CoA | endoplasmic reticulum | - | SOAT1 or SOAT2 | -
Steryl-Ester Acylhydrolase | cholesterol-ester-laur + H2O -> cholesterol + lauric acid | endoplasmic reticulum | - | LIPA or CEL | -
Acyl Coenzyme A:Cholesterol O-Acyltransferase | cholesterol + tridecanoyl-CoA -> cholesterol-ester-tridec + CoA | endoplasmic reticulum | - | SOAT1 or SOAT2 | -
Steryl-Ester Acylhydrolase | cholesterol-ester-tridec + H2O -> cholesterol + tridecylic acid | endoplasmic reticulum | - | LIPA or CEL | -
Acyl Coenzyme A:Cholesterol O-Acyltransferase | cholesterol + myristoyl-CoA -> cholesterol-ester-myrist + CoA | endoplasmic reticulum | - | SOAT1 or SOAT2 | -
Steryl-Ester Acylhydrolase | cholesterol-ester-myrist + H2O -> cholesterol + myristic acid | endoplasmic reticulum | - | LIPA or CEL | -
Acyl Coenzyme A:Cholesterol O-Acyltransferase | (9E)-tetradecenoyl-CoA + cholesterol -> cholesterol-ester-9-tetrade + CoA | endoplasmic reticulum | - | SOAT1 or SOAT2 | -
Steryl-Ester Acylhydrolase | cholesterol-ester-9-tetrade + H2O -> (9E)-tetradecenoic acid + cholesterol | endoplasmic reticulum | - | LIPA or CEL | -
Acyl Coenzyme A:Cholesterol O-Acyltransferase | (7Z)-tetradecenoyl-CoA + cholesterol -> cholesterol-ester-7-tetrade + CoA | endoplasmic reticulum | - | SOAT1 or SOAT2 | -
Steryl-Ester Acylhydrolase | cholesterol-ester-7-tetrade + H2O -> (7Z)-tetradecenoic acid + cholesterol | endoplasmic reticulum | - | LIPA or CEL | -
Acyl Coenzyme A:Cholesterol O-Acyltransferase | 5-tetradecenoyl-CoA + cholesterol -> cholesterol-ester-5-tetra + CoA | endoplasmic reticulum | - | SOAT1 or SOAT2 | -
Steryl-Ester Acylhydrolase | cholesterol-ester-5-tetra + H2O -> cholesterol + physeteric acid | endoplasmic reticulum | - | LIPA or CEL | -
Acyl Coenzyme A:Cholesterol O-Acyltransferase | cholesterol + pentadecanoyl-CoA -> cholesterol-ester-penta + CoA | endoplasmic reticulum | - | SOAT1 or SOAT2 | -
Steryl-Ester Acylhydrolase | cholesterol-ester-penta + H2O -> cholesterol + pentadecylic acid | endoplasmic reticulum | - | LIPA or CEL | -
HMR_3632 | cholesterol + palmitoyl-CoA -> cholesterol-ester-palm + CoA | endoplasmic reticulum | - | SOAT1 or SOAT2 | -
HMR_3691 | cholesterol-ester-palm + H2O -> cholesterol + palmitate | endoplasmic reticulum | - | LIPA or CEL | -
Acyl Coenzyme A:Cholesterol O-Acyltransferase | 7-hexadecenoyl-CoA + cholesterol -> cholesterol-ester-7-hexa + CoA | endoplasmic reticulum | - | SOAT1 or SOAT2 | -
Steryl-Ester Acylhydrolase | cholesterol-ester-7-hexa + H2O -> 7-palmitoleic acid + cholesterol | endoplasmic reticulum | - | LIPA or CEL | -
HMR_3634 | cholesterol + palmitoleoyl-CoA -> cholesterol-ester-palmn + CoA | endoplasmic reticulum | - | SOAT1 or SOAT2 | -
HMR_3693 | cholesterol-ester-palmn + H2O -> cholesterol + palmitolate | endoplasmic reticulum | - | LIPA or CEL | -
Acyl Coenzyme A:Cholesterol O-Acyltransferase | cholesterol + heptadecanoyl-CoA -> cholesterol-ester-hepta + CoA | endoplasmic reticulum | - | SOAT1 or SOAT2 | -
Steryl-Ester Acylhydrolase | cholesterol-ester-hepta + H2O -> cholesterol + margaric acid | endoplasmic reticulum | - | LIPA or CEL | -
Acyl Coenzyme A:Cholesterol O-Acyltransferase | (10Z)-heptadecenoyl-CoA + cholesterol -> cholesterol-ester-10-hepta + CoA | endoplasmic reticulum | - | SOAT1 or SOAT2 | -
Steryl-Ester Acylhydrolase | cholesterol-ester-10-hepta + H2O -> (10Z)-heptadecenoic acid + cholesterol | endoplasmic reticulum | - | LIPA or CEL | -
Acyl Coenzyme A:Cholesterol O-Acyltransferase | 9-heptadecenoyl-CoA + cholesterol -> cholesterol-ester-9-heptade + CoA | endoplasmic reticulum | - | SOAT1 or SOAT2 | -
Steryl-Ester Acylhydrolase | cholesterol-ester-9-heptade + H2O -> 9-heptadecylenic acid + cholesterol | endoplasmic reticulum | - | LIPA or CEL | -
HMR_3638 | cholesterol + stearoyl-CoA -> cholesterol-ester-stea + CoA | endoplasmic reticulum | - | SOAT1 or SOAT2 | -
HMR_3697 | cholesterol-ester-stea + H2O -> cholesterol + stearate | endoplasmic reticulum | - | LIPA or CEL | -
Acyl Coenzyme A:Cholesterol O-Acyltransferase | (13Z)-octadecenoyl-CoA + cholesterol -> cholesterol-ester-13-octade + CoA | endoplasmic reticulum | - | SOAT1 or SOAT2 | -
Steryl-Ester Acylhydrolase | cholesterol-ester-13-octade + H2O -> (13Z)-octadecenoic acid + cholesterol | endoplasmic reticulum | - | LIPA or CEL | -
Acyl Coenzyme A:Cholesterol O-Acyltransferase | cholesterol + cis-vaccenoyl-CoA -> cholesterol-ester-cis-vac + CoA | endoplasmic reticulum | - | SOAT1 or SOAT2 | -
Steryl-Ester Acylhydrolase | cholesterol-ester-cis-vac + H2O -> cholesterol + cis-vaccenic acid | endoplasmic reticulum | - | LIPA or CEL | -
HMR_3641 | cholesterol + oleoyl-CoA -> cholesterol-ester-ol + CoA | endoplasmic reticulum | - | SOAT1 or SOAT2 | -
HMR_3700 | cholesterol-ester-ol + H2O -> cholesterol + oleate | endoplasmic reticulum | - | LIPA or CEL | -
Acyl Coenzyme A:Cholesterol O-Acyltransferase | (9E)-octadecenoyl-CoA + cholesterol -> cholesterol-ester-9-octa + CoA | endoplasmic reticulum | - | SOAT1 or SOAT2 | -
Steryl-Ester Acylhydrolase | cholesterol-ester-9-octa + H2O -> cholesterol + elaidate | endoplasmic reticulum | - | LIPA or CEL | -
HMR_3643 | (7Z)-octadecenoyl-CoA + cholesterol -> cholesterol-ester-7-octade + CoA | endoplasmic reticulum | - | SOAT1 or SOAT2 | -
HMR_3702 | cholesterol-ester-7-octade + H2O -> (7Z)-octadecenoic acid + cholesterol | endoplasmic reticulum | - | LIPA or CEL | -
Acyl Coenzyme A:Cholesterol O-Acyltransferase | (6Z,9Z)-octadecadienoyl-CoA + cholesterol -> cholesterol-ester-6,9-octa + CoA | endoplasmic reticulum | - | SOAT1 or SOAT2 | -
Steryl-Ester Acylhydrolase | cholesterol-ester-6,9-octa + H2O -> (6Z,9Z)-octadecadienoic acid + cholesterol | endoplasmic reticulum | - | LIPA or CEL | -
Acyl Coenzyme A:Cholesterol O-Acyltransferase | cholesterol + nonadecanoyl-CoA -> cholesterol-ester-nanode + CoA | endoplasmic reticulum | - | SOAT1 or SOAT2 | -
Steryl-Ester Acylhydrolase | cholesterol-ester-nanode + H2O -> cholesterol + nonadecylic acid | endoplasmic reticulum | - | LIPA or CEL | -
Acyl Coenzyme A:Cholesterol O-Acyltransferase | cholesterol + eicosanoyl-CoA -> cholesterol-ester-eico + CoA | endoplasmic reticulum | - | SOAT1 or SOAT2 | -
Steryl-Ester Acylhydrolase | cholesterol-ester-eico + H2O -> cholesterol + eicosanoate | endoplasmic reticulum | - | LIPA or CEL | -
Acyl Coenzyme A:Cholesterol O-Acyltransferase | (13Z)-eicosenoyl-CoA + cholesterol -> cholesterol-ester-13-eicose + CoA | endoplasmic reticulum | - | SOAT1 or SOAT2 | -
Steryl-Ester Acylhydrolase | cholesterol-ester-13-eicose + H2O -> (13Z)-eicosenoic acid + cholesterol | endoplasmic reticulum | - | LIPA or CEL | -
Acyl Coenzyme A:Cholesterol O-Acyltransferase | (11Z)-eicosenoyl-CoA + cholesterol -> cholesterol-ester-11-eico + CoA | endoplasmic reticulum | - | SOAT1 or SOAT2 | -
Steryl-Ester Acylhydrolase | cholesterol-ester-11-eico + H2O -> cholesterol + cis-gondoic acid | endoplasmic reticulum | - | LIPA or CEL | -
Acyl Coenzyme A:Cholesterol O-Acyltransferase | 9-eicosenoyl-CoA + cholesterol -> cholesterol-ester-9-eicose + CoA | endoplasmic reticulum | - | SOAT1 or SOAT2 | -
Steryl-Ester Acylhydrolase | cholesterol-ester-9-eicose + H2O -> 9-eicosenoic acid + cholesterol | endoplasmic reticulum | - | LIPA or CEL | -
Acyl Coenzyme A:Cholesterol O-Acyltransferase | (8Z,11Z)-eicosadienoyl-CoA + cholesterol -> cholesterol-ester-8,11-eico + CoA | endoplasmic reticulum | - | SOAT1 or SOAT2 | -
Steryl-Ester Acylhydrolase | cholesterol-ester-8,11-eico + H2O -> 8,11-eicosadienoic acid + cholesterol | endoplasmic reticulum | - | LIPA or CEL | -
Acyl Coenzyme A:Cholesterol O-Acyltransferase | (5Z,8Z,11Z)-eicosatrienoyl-CoA + cholesterol -> cholesterol-ester-5,8,11-eico + CoA | endoplasmic reticulum | - | SOAT1 or SOAT2 | -
Steryl-Ester Acylhydrolase | cholesterol-ester-5,8,11-eico + H2O -> cholesterol + mead acid | endoplasmic reticulum | - | LIPA or CEL | -
Acyl Coenzyme A:Cholesterol O-Acyltransferase | cholesterol + heneicosanoyl-CoA -> cholesterol-ester-heneico + CoA | endoplasmic reticulum | - | SOAT1 or SOAT2 | -
Steryl-Ester Acylhydrolase | cholesterol-ester-heneico + H2O -> cholesterol + henicosanoic acid | endoplasmic reticulum | - | LIPA or CEL | -
Acyl Coenzyme A:Cholesterol O-Acyltransferase | cholesterol + docosanoyl-CoA -> cholesterol-ester-docosa + CoA | endoplasmic reticulum | - | SOAT1 or SOAT2 | -
Steryl-Ester Acylhydrolase | cholesterol-ester-docosa + H2O -> behenic acid + cholesterol | endoplasmic reticulum | - | LIPA or CEL | -
Acyl Coenzyme A:Cholesterol O-Acyltransferase | (13Z)-docosenoyl-CoA + cholesterol -> cholesterol-ester-13-docose + CoA | endoplasmic reticulum | - | SOAT1 or SOAT2 | -
Steryl-Ester Acylhydrolase | cholesterol-ester-13-docose + H2O -> cholesterol + cis-erucic acid | endoplasmic reticulum | - | LIPA or CEL | -
Acyl Coenzyme A:Cholesterol O-Acyltransferase | (11Z)-docosenoyl-CoA + cholesterol -> cholesterol-ester-11-docose + CoA | endoplasmic reticulum | - | SOAT1 or SOAT2 | -
Steryl-Ester Acylhydrolase | cholesterol-ester-11-docose + H2O -> cholesterol + cis-cetoleic acid | endoplasmic reticulum | - | LIPA or CEL | -
Acyl Coenzyme A:Cholesterol O-Acyltransferase | cholesterol + tricosanoyl-CoA -> cholesterol-ester-trico + CoA | endoplasmic reticulum | - | SOAT1 or SOAT2 | -
Steryl-Ester Acylhydrolase | cholesterol-ester-trico + H2O -> cholesterol + tricosanoic acid | endoplasmic reticulum | - | LIPA or CEL | -
Acyl Coenzyme A:Cholesterol O-Acyltransferase | cholesterol + tetracosanoyl-CoA -> cholesterol-ester-tetraco + CoA | endoplasmic reticulum | - | SOAT1 or SOAT2 | -
Steryl-Ester Acylhydrolase | cholesterol-ester-tetraco + H2O -> cholesterol + lignocerate | endoplasmic reticulum | - | LIPA or CEL | -
Acyl Coenzyme A:Cholesterol O-Acyltransferase | (15Z)-tetracosenoyl-CoA + cholesterol -> cholesterol-ester-15-tetra + CoA | endoplasmic reticulum | - | SOAT1 or SOAT2 | -
Steryl-Ester Acylhydrolase | cholesterol-ester-15-tetra + H2O -> cholesterol + nervonic acid | endoplasmic reticulum | - | LIPA or CEL | -
Acyl Coenzyme A:Cholesterol O-Acyltransferase | cholesterol + hexacosanoyl-CoA -> cholesterol-ester-hexacosa + CoA | endoplasmic reticulum | - | SOAT1 or SOAT2 | -
Steryl-Ester Acylhydrolase | cholesterol-ester-hexacosa + H2O -> cerotic acid + cholesterol | endoplasmic reticulum | - | LIPA or CEL | -
Acyl Coenzyme A:Cholesterol O-Acyltransferase | cholesterol + hexacosenoyl-CoA -> cholesterol-ester-hexecose + CoA | endoplasmic reticulum | - | SOAT1 or SOAT2 | -
Steryl-Ester Acylhydrolase | cholesterol-ester-hexecose + H2O -> cholesterol + ximenic acid | endoplasmic reticulum | - | LIPA or CEL | -
HMR_3661 | cholesterol + linolenoyl-CoA -> cholesterol-ester-linolen + CoA | endoplasmic reticulum | - | SOAT1 or SOAT2 | -
HMR_3720 | cholesterol-ester-linolen + H2O -> cholesterol + linolenate | endoplasmic reticulum | - | LIPA or CEL | -
Acyl Coenzyme A:Cholesterol O-Acyltransferase | (6Z,9Z,12Z,15Z)-octadecatetraenoyl-CoA + cholesterol -> cholesterol-ester-6,9,12,15-octa + CoA | endoplasmic reticulum | - | SOAT1 or SOAT2 | -
Steryl-Ester Acylhydrolase | cholesterol-ester-6,9,12,15-octa + H2O -> cholesterol + stearidonic acid | endoplasmic reticulum | - | LIPA or CEL | -
Acyl Coenzyme A:Cholesterol O-Acyltransferase | (8Z,11Z,14Z,17Z)-eicosatetraenoyl-CoA + cholesterol -> cholesterol-ester-8,11,14,17-eico + CoA | endoplasmic reticulum | - | SOAT1 or SOAT2 | -
Steryl-Ester Acylhydrolase | cholesterol-ester-8,11,14,17-eico + H2O -> cholesterol + omega-3-arachidonic acid | endoplasmic reticulum | - | LIPA or CEL | -
Acyl Coenzyme A:Cholesterol O-Acyltransferase | (5Z,8Z,11Z,14Z,17Z)-eicosapentaenoyl-CoA + cholesterol -> cholesterol-ester-5,8,11,14,17-eico + CoA | endoplasmic reticulum | - | SOAT1 or SOAT2 | -
Steryl-Ester Acylhydrolase | cholesterol-ester-5,8,11,14,17-eico + H2O -> cholesterol + EPA | endoplasmic reticulum | - | LIPA or CEL | -
Acyl Coenzyme A:Cholesterol O-Acyltransferase | (7Z,10Z,13Z,16Z,19Z)-docosapentaenoyl-CoA + cholesterol -> cholesterol-ester-7,10,13,16,19-docosa + CoA | endoplasmic reticulum | - | SOAT1 or SOAT2 | -
Steryl-Ester Acylhydrolase | cholesterol-ester-7,10,13,16,19-docosa + H2O -> cholesterol + DPA | endoplasmic reticulum | - | LIPA or CEL | -
Acyl Coenzyme A:Cholesterol O-Acyltransferase | (9Z,12Z,15Z,18Z,21Z)-tetracosapentaenoyl-CoA + cholesterol -> cholesterol-ester-9,12,15,18,21-tetra + CoA | endoplasmic reticulum | - | SOAT1 or SOAT2 | -
Steryl-Ester Acylhydrolase | cholesterol-ester-9,12,15,18,21-tetra + H2O -> (9Z,12Z,15Z,18Z,21Z)-TPA + cholesterol | endoplasmic reticulum | - | LIPA or CEL | -
Acyl Coenzyme A:Cholesterol O-Acyltransferase | (6Z,9Z,12Z,15Z,18Z,21Z)-tetracosahexaenoyl-CoA + cholesterol -> cholesterol-ester-6,9,12,15,18,21-tetra + CoA | endoplasmic reticulum | - | SOAT1 or SOAT2 | -
Steryl-Ester Acylhydrolase | cholesterol-ester-6,9,12,15,18,21-tetra + H2O -> (6Z,9Z,12Z,15Z,18Z,21Z)-THA + cholesterol | endoplasmic reticulum | - | LIPA or CEL | -
Acyl Coenzyme A:Cholesterol O-Acyltransferase | (4Z,7Z,10Z,13Z,16Z,19Z)-docosahexaenoyl-CoA + cholesterol -> cholesterol-ester-4,7,10,13,16,19-doco + CoA | endoplasmic reticulum | - | SOAT1 or SOAT2 | -
Steryl-Ester Acylhydrolase | cholesterol-ester-4,7,10,13,16,19-doco + H2O -> cholesterol + DHA | endoplasmic reticulum | - | LIPA or CEL | -
Acyl Coenzyme A:Cholesterol O-Acyltransferase | (11Z,14Z,17Z)-eicosatrienoyl-CoA + cholesterol -> cholesterol-ester-11,14,17-eico + CoA | endoplasmic reticulum | - | SOAT1 or SOAT2 | -
Steryl-Ester Acylhydrolase | cholesterol-ester-11,14,17-eico + H2O -> (11Z,14Z,17Z)-eicosatrienoic acid + cholesterol | endoplasmic reticulum | - | LIPA or CEL | -
Acyl Coenzyme A:Cholesterol O-Acyltransferase | 13,16,19-docosatrienoyl-CoA + cholesterol -> cholesterol-ester-13,16,19-doco + CoA | endoplasmic reticulum | - | SOAT1 or SOAT2 | -
Steryl-Ester Acylhydrolase | cholesterol-ester-13,16,19-doco + H2O -> 13,16,19-docosatrienoic acid + cholesterol | endoplasmic reticulum | - | LIPA or CEL | -
HMR_3671 | 10,13,16,19-docosatetraenoyl-CoA + cholesterol -> cholesterol-ester-10,13,16,19-docosa + CoA | endoplasmic reticulum | - | SOAT1 or SOAT2 | -
(reversible) | 0.0001 cholesterol-ester-10,13,16,19-docosa + 0.0001 cholesterol-ester-10,13,16-docosa + 0.0001 cholesterol-ester-10-hepta + 0.0001 cholesterol-ester-11,14,17-eico + 0.0001 cholesterol-ester-11,14-eicosa + 0.0001 cholesterol-ester-11-docose + 0.0001 cholesterol-ester-11-eico + 0.0001 cholesterol-ester-12,15,18,21-tetracosa + 0.0001 cholesterol-ester-13,16,19-doco + 0.0001 cholesterol-ester-13,16-docosa + 0.0001 cholesterol-ester-13-docose + 0.0001 cholesterol-ester-13-eicose + 0.0001 cholesterol-ester-13-octade + 0.0001 cholesterol-ester-15-tetra + 0.0041 cholesterol-ester-4,7,10,13,16,19-doco + 0.0001 cholesterol-ester-4,7,10,13,16-docosa + 0.0071 cholesterol-ester-5,8,11,14,17-eico + 0.0001 cholesterol-ester-5,8,11-eico + 0.0001 cholesterol-ester-5-tetra + 0.0001 cholesterol-ester-6,9,12,15,18,21-tetra + 0.0001 cholesterol-ester-6,9,12,15,18-tetraco + 0.0001 cholesterol-ester-6,9,12,15-octa + 0.0001 cholesterol-ester-6,9-octa + 0.0001 cholesterol-ester-7,10,13,16,19-docosa + 0.0001 cholesterol-ester-7,10,13,16-docosa + 0.0406 cholesterol-ester-7-hexa + 0.0001 cholesterol-ester-7-octade + 0.0001 cholesterol-ester-7-tetrade + 0.0001 cholesterol-ester-8,11,14,17-eico + 0.0001 cholesterol-ester-8,11-eico + 0.0001 cholesterol-ester-9,12,15,18,21-tetra + 0.0001 cholesterol-ester-9,12,15,18-tetraco + 0.0001 cholesterol-ester-9-eicose + 0.0001 cholesterol-ester-9-heptade + 0.0001 cholesterol-ester-9-octa + 0.0001 cholesterol-ester-9-tetrade + 0.0518 cholesterol-ester-arach + 0.0001 cholesterol-ester-cis-vac + 0.005 cholesterol-ester-dihomo-gamma + 0.0001 cholesterol-ester-docosa + 0.0001 cholesterol-ester-eico + 0.0001 cholesterol-ester-gamma-lin + 0.0001 cholesterol-ester-heneico + 0.0001 cholesterol-ester-hepta + 0.0001 cholesterol-ester-hexacosa + 0.0001 cholesterol-ester-hexecose + 0.0001 cholesterol-ester-laur + 0.5254 cholesterol-ester-lin + 0.0061 cholesterol-ester-linolen + 0.0081 cholesterol-ester-myrist + 0.0001 cholesterol-ester-nanode + 0.1958 cholesterol-ester-ol + 0.138 cholesterol-ester-palm + 0.0001 cholesterol-ester-palmn + 0.0001 cholesterol-ester-penta + 0.0132 cholesterol-ester-stea + 0.0001 cholesterol-ester-tetraco + 0.0001 cholesterol-ester-trico + 0.0001 cholesterol-ester-tridec -> cholesterol-ester pool | endoplasmic reticulum | - | - | -
HMR_3672 | 12,15,18,21-tetracosatetraenoyl-CoA + cholesterol -> cholesterol-ester-12,15,18,21-tetracosa + CoA | endoplasmic reticulum | - | SOAT1 or SOAT2 | -
HMR_3731 | cholesterol-ester-12,15,18,21-tetracosa + H2O -> 12,15,18,21-tetracosatetraenoic acid + cholesterol | endoplasmic reticulum | - | LIPA or CEL | -
HMR_3673 | cholesterol + linoleoyl-CoA -> cholesterol-ester-lin + CoA | endoplasmic reticulum | - | SOAT1 or SOAT2 | -
HMR_3732 | cholesterol-ester-lin + H2O -> cholesterol + linoleate | endoplasmic reticulum | - | LIPA or CEL | -
HMR_3674 | cholesterol + gamma-linolenoyl-CoA -> cholesterol-ester-gamma-lin + CoA | endoplasmic reticulum | - | SOAT1 or SOAT2 | -
HMR_3733 | cholesterol-ester-gamma-lin + H2O -> cholesterol + gamma-linolenate | endoplasmic reticulum | - | LIPA or CEL | -
Acyl Coenzyme A:Cholesterol O-Acyltransferase | cholesterol + dihomo-gamma-linolenoyl-CoA -> cholesterol-ester-dihomo-gamma + CoA | endoplasmic reticulum | - | SOAT1 or SOAT2 | -
Steryl-Ester Acylhydrolase | cholesterol-ester-dihomo-gamma + H2O -> cholesterol + dihomo-gamma-linolenate | endoplasmic reticulum | - | LIPA or CEL | -
HMR_3676 | arachidonyl-CoA + cholesterol -> cholesterol-ester-arach + CoA | endoplasmic reticulum | - | SOAT1 or SOAT2 | -
HMR_3735 | cholesterol-ester-arach + H2O -> arachidonate + cholesterol | endoplasmic reticulum | - | LIPA or CEL | -
Acyl Coenzyme A:Cholesterol O-Acyltransferase | (7Z,10Z,13Z,16Z)-docosatetraenoyl-CoA + cholesterol -> cholesterol-ester-7,10,13,16-docosa + CoA | endoplasmic reticulum | - | SOAT1 or SOAT2 | -
Steryl-Ester Acylhydrolase | cholesterol-ester-7,10,13,16-docosa + H2O -> adrenic acid + cholesterol | endoplasmic reticulum | - | LIPA or CEL | -
Acyl Coenzyme A:Cholesterol O-Acyltransferase | (9Z,12Z,15Z,18Z)-tetracosatetraenoyl-CoA + cholesterol -> cholesterol-ester-9,12,15,18-tetraco + CoA | endoplasmic reticulum | - | SOAT1 or SOAT2 | -
Steryl-Ester Acylhydrolase | cholesterol-ester-9,12,15,18-tetraco + H2O -> (9Z,12Z,15Z,18Z)-TTA + cholesterol | endoplasmic reticulum | - | LIPA or CEL | -
Acyl Coenzyme A:Cholesterol O-Acyltransferase | (6Z,9Z,12Z,15Z,18Z)-tetracosapentaenoyl-CoA + cholesterol -> cholesterol-ester-6,9,12,15,18-tetraco + CoA | endoplasmic reticulum | - | SOAT1 or SOAT2 | -
Steryl-Ester Acylhydrolase | cholesterol-ester-6,9,12,15,18-tetraco + H2O -> (6Z,9Z,12Z,15Z,18Z)-TPA + cholesterol | endoplasmic reticulum | - | LIPA or CEL | -
Acyl Coenzyme A:Cholesterol O-Acyltransferase | (4Z,7Z,10Z,13Z,16Z)-docosapentaenoyl-CoA + cholesterol -> cholesterol-ester-4,7,10,13,16-docosa + CoA | endoplasmic reticulum | - | SOAT1 or SOAT2 | -
Steryl-Ester Acylhydrolase | cholesterol-ester-4,7,10,13,16-docosa + H2O -> (4Z,7Z,10Z,13Z,16Z)-DPA + cholesterol | endoplasmic reticulum | - | LIPA or CEL | -
Acyl Coenzyme A:Cholesterol O-Acyltransferase | (11Z,14Z)-eicosadienoyl-CoA + cholesterol -> cholesterol-ester-11,14-eicosa + CoA | endoplasmic reticulum | - | SOAT1 or SOAT2 | -
Steryl-Ester Acylhydrolase | cholesterol-ester-11,14-eicosa + H2O -> (11Z,14Z)-eicosadienoic acid + cholesterol | endoplasmic reticulum | - | LIPA or CEL | -
Acyl Coenzyme A:Cholesterol O-Acyltransferase | (13Z,16Z)-docosadienoyl-CoA + cholesterol -> cholesterol-ester-13,16-docosa + CoA | endoplasmic reticulum | - | SOAT1 or SOAT2 | -
Steryl-Ester Acylhydrolase | cholesterol-ester-13,16-docosa + H2O -> (13Z,16Z)-docosadienoic acid + cholesterol | endoplasmic reticulum | - | LIPA or CEL | -
HMR_3683 | 10,13,16-docosatrienoyl-CoA + cholesterol -> cholesterol-ester-10,13,16-docosa + CoA | endoplasmic reticulum | - | SOAT1 or SOAT2 | -
HMR_3742 | cholesterol-ester-10,13,16-docosa + H2O -> 10,13,16-docosatriynoic acid + cholesterol | endoplasmic reticulum | - | LIPA or CEL | -

Subsystem: Formation and hydrolysis of cholesterol esters